gapfilled_cpd11461_c0 (C-CoMP-STC/GEM-mit1002): Phenylalanine, tyrosine and tryptophan biosynthesis
Organism: an organism or community that the file does not name
20 reactions and 17 genes.
The model file names no subsystems; reactions are grouped by the subsystem or pathway that their identifiers have in BiGG, VMH, KEGG or MetaCyc, so a group may be only a fragment of its pathway.

- ATP + Shikimate -> ADP + H+ + 3-phosphoshikimate in the cytosol. ATP:shikimate 3-phosphotransferase (EC 2.7.1.71), encoded by 432.
- Phosphoenolpyruvate + 3-phosphoshikimate <-> Phosphate + 5-O--1-Carboxyvinyl-3-phosphoshikimate in the cytosol. Phosphoenolpyruvate:3-phosphoshikimate 5-O-(1-carboxyvinyl)-transferase (EC 2.5.1.19), encoded by 1275 or 2106.
- 5-O--1-Carboxyvinyl-3-phosphoshikimate -> Phosphate + Chorismate in the cytosol. 5-O-(1-Carboxyvinyl)-3-phosphoshikimate phosphate-lyase (chorismate-forming) (EC 4.2.3.5), encoded by 1194.
- L-Glutamine + Chorismate -> Pyruvate + L-Glutamate + H+ + Anthranilate in the cytosol. Chorismate pyruvate-lyase (amino-accepting) (EC 4.1.3.27), encoded by 1377 and 1376.
- Anthranilate + PRPP -> PPi + H+ + N-5-phosphoribosyl-anthranilate in the cytosol. N-(5-Phospho-D-ribosyl)anthranilate:pyrophosphate phosphoribosyl-transferase (EC 2.4.2.18), encoded by 1375.
- N-5-phosphoribosyl-anthranilate <-> 1-(2-carboxyphenylamino)-1-deoxyribulose 5-phosphate in the cytosol. N-(5-Phospho-beta-D-ribosyl)anthranilate ketol-isomerase (EC 5.3.1.24), encoded by 1374.
- H+ + 1-(2-carboxyphenylamino)-1-deoxyribulose 5-phosphate -> H2O + CO2 + Indoleglycerol phosphate in the cytosol. 1-(2-Carboxyphenylamino)-1-deoxy-D-ribulose-5-phosphate carboxy-lyase(cyclizing) (EC 4.1.1.48), encoded by 1374.
- Indoleglycerol phosphate <-> Glyceraldehyde3-phosphate + indol in the cytosol. (1S,2R)-1-C-(indol-3-yl)glycerol 3-phosphate D-glyceraldehyde-3-phosphate-lyase (EC 4.1.2.8, 4.2.1.20), encoded by 1373 and 1372.
- L-Serine + indol -> H2O + L-Tryptophan in the cytosol. L-serine hydro-lyase (adding indole; L-tryptophan-forming) (EC 4.2.1.122, 4.2.1.20), encoded by 1373 and 1372.
- Chorismate -> Prephenate in the cytosol. Chorismate pyruvatemutase (EC 5.4.99.5), encoded by 1276 or 1275 or 1276.
- NAD + Prephenate -> NADH + CO2 + p-hydroxyphenylpyruvate in the cytosol. Prephenate:NAD+ oxidoreductase(decarboxylating) (EC 1.3.1.12), encoded by 1275 or 2106.
- NADP + Prephenate -> NADPH + CO2 + p-hydroxyphenylpyruvate in the cytosol. Prephenate:NADP+ oxidoreductase(decarboxylating) (EC 1.3.1.13), encoded by 1275.
- H+ + Prephenate -> H2O + CO2 + Phenylpyruvate in the cytosol. prephenate hydro-lyase (decarboxylating; phenylpyruvate-forming) (EC 4.2.1.51, 4.2.1.91), encoded by 1276 or 1276 or 1275.
- NH3 + Chorismate -> H2O + Pyruvate + H+ + Anthranilate in the cytosol. chorismate pyruvate-lyase (amino-accepting; anthranilate-forming) (EC 4.1.3.27), encoded by 1377 and 1376.
- NADP + Shikimate <-> NADPH + H+ + 3-Dehydroshikimate in the cytosol. Shikimate:NADP+ 3-oxidoreductase (EC 1.1.1.25, 1.1.1.282), encoded by 28.
- 3-Dehydroshikimate -> H2O + Protocatechuate in the cytosol. 3-Dehydroshikimate hydro-lyase (EC 4.2.1.118), encoded by 1984.
- H2O + Phosphoenolpyruvate + D-Erythrose4-phosphate -> Phosphate + DAHP in the cytosol. Phosphoenolpyruvate:D-erythrose-4-phosphate C-(1-carboxyvinyl)transferase (phosphate hydrolysing, 2-carboxy-2-oxoethyl-forming) (EC 2.5.1.54, 4.1.2.15), encoded by 1343 and 1274.
- DAHP -> Phosphate + 5-Dehydroquinate in the cytosol. 2-Dehydro-3-deoxy-D-arabino-heptonate 7-phosphate phosphate-lyase (cyclyzing) (EC 4.2.3.4), encoded by 431.
- 5-Dehydroquinate -> H2O + 3-Dehydroshikimate in the cytosol. 3-Dehydroquinate hydro-lyase (EC 4.2.1.10), encoded by 3820.
- NAD + Pretyrosine -> NADH + CO2 + L-Tyrosine in the cytosol. L-arogenate:NAD+ oxidoreductase (EC 1.3.1.43, 1.3.1.79), encoded by 1275.